Linoleic acid metabolism in Ralstonia solanacearum (strain GMI1000)
Subsystem of Path2Models BMID000000141032, a genome-scale metabolic model of Ralstonia solanacearum (strain GMI1000). It holds 1 reaction and 1 gene.
The model assigns no subsystems; reactions are grouped by the KEGG pathway of their KEGG reaction, so a group may be only a fragment of its pathway. Arrows are two-way because the pipeline did not curate directions.

reaction | equation | compartment | EC | gene rule | PMID
MNXR60361_i: Linoleoyl-CoA,hydrogen-donor:oxygen oxidoreductase | 2 H2O + gamma-linolenate + an oxidized electron acceptor <-> AH2 + linoleate + dioxygen | intracellular | 1.14.19.-, 1.14.19.3 | MetaCyc_GCVU_4296_MONOMER | -